One subsystem of 2015_04_30_model (marichards/methanococcus), a genome-scale metabolic model of an organism or community that the file does not name: 47 reactions and 66 genes.
The model file names no subsystems; reactions are grouped by the subsystem or pathway that their identifiers have in BiGG, VMH, KEGG or MetaCyc, so a group may be only a fragment of its pathway.

1. Orthophosphate-ABC transport, EC 3.6.3.27, 3.A.1.7.-, 7.3.2.1
   H2O [cytosol] + ATP [cytosol] + Phosphate [extracellular space] -> H [cytosol] + 2 Phosphate [cytosol] + ADP [cytosol]
   Genes: mmp1098 and (mmp0345 or mmp1095) and mmp1097 and mmp1096

2. potassium transport out via proton antiport, EC 2.A.37.-.-
   H [extracellular space] + K [cytosol] <-> H [cytosol] + K [extracellular space]
   Genes: mmp1430 or mmp1599

3. Nitrate-ABC transport, EC 3.6.3.26, 7.3.2.e
   H2O [cytosol] + ATP [cytosol] + Nitrate [extracellular space] -> H [cytosol] + Phosphate [cytosol] + ADP [cytosol] + Nitrate [cytosol]
   Genes: mmp1260

4. Na+:proline symport
   Na [extracellular space] + L-Proline [extracellular space] <-> Na [cytosol] + L-Proline [cytosol]
   Genes: (mmp1700 or mmp0220) or mmp0221

5. PIt8, EC 2.A.58.-.-
   Phosphate [extracellular space] + 3 Na [extracellular space] <-> Phosphate [cytosol] + 3 Na [cytosol]
   Genes: mmp0666

6. Proton sodium antiport
   2 H [cytosol] + Na [extracellular space] <-> 2 H [extracellular space] + Na [cytosol]
   Genes: mmp0864 or ((mmp0679 or mmp0587 or mmp0707)) or (mmp0679 or mmp0587 or mmp0707)

7. Eha/Ehb
   Oxidizedferredoxin [cytosol] + 2 Na [extracellular space] + H2 [cytosol] <-> 2 H [cytosol] + Reducedferredoxin [cytosol] + 2 Na [cytosol]
   Genes: (mmp1448 and mmp1449 and mmp1450 and mmp1451 and mmp1452 and mmp1453 and mmp1454 and mmp1455 and mmp1456 and mmp1457 and mmp1458 and mmp1459 and mmp1460 and mmp1461 and mmp1462 and mmp1463 and mmp1464 and mmp1465 and mmp1466 and mmp1467) or (mmp1621 and mmp1622 and mmp1623 and mmp1624 and mmp1625 and mmp1626 and mmp1627 and mmp1628 and mmp1629 and mmp1073 and mmp1074 and mmp1469 and mmp0400 and mmp1153)

8. L-Alanine permease
   Na [extracellular space] + L-Alanine [extracellular space] <-> L-Alanine [cytosol] + Na [cytosol]
   Genes: mmp1511

9. D-Alanine permease
   Na [extracellular space] + D-Alanine [extracellular space] <-> D-Alanine [cytosol] + Na [cytosol]
   Genes: mmp1511

10. L-Proline-ABC transport, EC 3.6.3.22
   H2O [cytosol] + ATP [cytosol] + L-Proline [extracellular space] -> H [cytosol] + Phosphate [cytosol] + ADP [cytosol] + L-Proline [cytosol]
   Genes: mmp0868 or mmp0866

11. Taurine-ABC transport, EC 3.6.3.36, 3.A.1.17.-
   H2O [cytosol] + ATP [cytosol] + Taurine [extracellular space] -> H [cytosol] + Phosphate [cytosol] + ADP [cytosol] + Taurine [cytosol]
   Genes: mmp1260

12. L-Glutamine-ABC transport, EC 3.6.3.21, 7.4.2.1
   H2O [cytosol] + ATP [cytosol] + L-Glutamine [extracellular space] -> H [cytosol] + Phosphate [cytosol] + ADP [cytosol] + L-Glutamine [cytosol]
   Genes: mmp1224

13. Betaine-ABC transport, EC 3.A.1.12.-
   H2O [cytosol] + ATP [cytosol] + BET [extracellular space] -> H [cytosol] + Phosphate [cytosol] + ADP [cytosol] + BET [cytosol]
   Genes: mmp0868 or mmp0866

14. Hypoxanthine ion-coupled transport
   H [extracellular space] + HYXN [extracellular space] <-> H [cytosol] + HYXN [cytosol]
   Genes: mmp0689

15. iron (II) transport via ABC system
   H2O [cytosol] + ATP [cytosol] + Fe2 [extracellular space] -> H [cytosol] + Phosphate [cytosol] + ADP [cytosol] + Fe2 [cytosol]
   Genes: mmp0630

16. chlorideion transport out via diffusion
   Cl- [extracellular space] <-> Cl- [cytosol]

17. formate transport in via proton symport
   H [extracellular space] + Formate [extracellular space] <-> H [cytosol] + Formate [cytosol]
   Genes: mmp1301

18. cytosine transport in via proton symport
   H [extracellular space] + Cytosine [extracellular space] <-> H [cytosol] + Cytosine [cytosol]
   Genes: mmp0789

19. Uracil ion-coupled transport, EC 2.A.40.-.-
   H [extracellular space] + Uracil [extracellular space] <-> H [cytosol] + Uracil [cytosol]
   Genes: mmp0681

20. cobalt transport in/out via permease (no H+)
   Co2 [cytosol] <-> Co2 [extracellular space]
   Genes: mmp0711 or mmp1108

21. Thiamin-ABC transport, EC 7.6.2.p
   H2O [cytosol] + ATP [cytosol] + Thiamin [extracellular space] -> H [cytosol] + Phosphate [cytosol] + ADP [cytosol] + Thiamin [cytosol]
   Genes: mmp0110 or mmp1518

22. Urea transport via facilitate diffusion
   Urea [extracellular space] <-> Urea [cytosol]

23. Fe3+-ABC transport, EC 3.6.3.30, 7.2.2.e
   H2O [cytosol] + ATP [cytosol] + fe3 [extracellular space] -> H [cytosol] + Phosphate [cytosol] + ADP [cytosol] + fe3 [cytosol]

24. H2Ot5
   H2O [cytosol] -> H2O [extracellular space]

25. CO2 transport via diffusion
   CO2 [extracellular space] <-> CO2 [cytosol]

26. zinc transport out via ABC system, EC 3.6.3.5, 7.2.2.j
   H [cytosol] + Phosphate [cytosol] + ADP [cytosol] + Zn2 [extracellular space] -> H2O [cytosol] + ATP [cytosol] + Zn2 [cytosol]

27. Fatty acid permease
   ddca [extracellular space] -> ddca [cytosol]

28. NMN permease
   Nicotinamide_ribonucleotide [extracellular space] -> Nicotinamide_ribonucleotide [cytosol]

29. FOLt
   H [extracellular space] + Folate [extracellular space] -> H [cytosol] + Folate [cytosol]

30. Copper transport via ABC system
   H2O [cytosol] + ATP [cytosol] + Cu2 [extracellular space] -> H [cytosol] + Phosphate [cytosol] + ADP [cytosol] + Cu2 [cytosol]
   Genes: mmp1165

31. spermine irreversible uniport
   Spermine [extracellular space] -> Spermine [cytosol]

32. manganese transport in via proton symport, EC 2.A.55.-.-
   H [extracellular space] + Mn2 [extracellular space] -> H [cytosol] + Mn2 [cytosol]

33. calcium efflux  via ABC system, EC 3.6.3.-, 3.6.3.8, 7.2.2.h
   H [cytosol] + Phosphate [cytosol] + ADP [cytosol] + Ca2 [extracellular space] -> H2O [cytosol] + ATP [cytosol] + Ca2 [cytosol]

34. Dephospho-CoA transporter
   2 H [extracellular space] + Dephospho-CoA [extracellular space] -> 2 H [cytosol] + Dephospho-CoA [cytosol]

35. Octadecenoate (n-C18:1) transport in via uniport
   octadecenoate [extracellular space] -> octadecenoate [cytosol]

36. Cobinamide transport via ABC system, EC 7.6.2.g
   H2O [cytosol] + ATP [cytosol] + Cobinamide [extracellular space] -> H [cytosol] + Phosphate [cytosol] + ADP [cytosol] + Cobinamide [cytosol]

37. Octadecanoate transport via proton symport
   H [extracellular space] + Octadecanoate (n-C18:0) [extracellular space] -> H [cytosol] + Octadecanoate (n-C18:0) [cytosol]

38. oxidized glutathione irreversible uniport
   Oxidized_glutathione [extracellular space] -> Oxidized_glutathione [cytosol]

39. Tetradecanoate transport via proton symport
   H [extracellular space] + Myristic_acid [extracellular space] -> H [cytosol] + Myristic_acid [cytosol]

40. Ammonia transport via diffusion
   NH3 [extracellular space] -> NH3 [cytosol]
   Genes: mmp0068 and mmp0065

41. Acetate transport
   Acetate [extracellular space] <-> Acetate [cytosol]

42. Nitrogen exchange, diffusion
   N2 [extracellular space] <-> N2 [cytosol]

43. h2s transport (diffusion)
   H2S [extracellular space] <-> H2S [cytosol]

44. Nickel-ABC transport, EC 3.6.3.24, 7.2.2.i
   H2O [cytosol] + ATP [cytosol] + Ni2 [extracellular space] -> H [cytosol] + Phosphate [cytosol] + ADP [cytosol] + Ni2 [cytosol]

45. CO transporter via diffusion
   CO [cytosol] <-> CO [extracellular space]

46. magnesium transport in/out via permease (no H+), EC 1.A.35.-.-
   Mg [cytosol] <-> Mg [extracellular space]
   Genes: mmp0711 or mmp1108

47. magnesium transport via ABC system, EC 3.6.3.2, 7.2.2.m
   H2O [cytosol] + Mg [extracellular space] + ATP [cytosol] -> H [cytosol] + Mg [cytosol] + Phosphate [cytosol] + ADP [cytosol]

Genes: mmp0711, mmp1108, mmp1098, mmp0345, mmp1095, mmp1097, mmp1096, mmp1430, mmp1599, mmp1260, mmp1700, mmp0220, mmp0221, mmp0868, mmp0866, mmp0666, mmp1224, mmp0689, mmp0630, mmp1301, mmp0789, mmp0864, mmp0679, mmp0587, mmp0707, mmp0681, mmp0110, mmp1518, mmp1165, mmp0068, mmp0065, mmp1448, mmp1449, mmp1450, mmp1451, mmp1452, mmp1453, mmp1454, mmp1455, mmp1456, mmp1457, mmp1458, mmp1459, mmp1460, mmp1461, mmp1462, mmp1463, mmp1464, mmp1465, mmp1466, mmp1467, mmp1621, mmp1622, mmp1623, mmp1624, mmp1625, mmp1626, mmp1627, mmp1628, mmp1629, mmp1073, mmp1074, mmp1469, mmp0400, mmp1153, mmp1511

Subsystem: Transport